De Novo Triacylglycerol Biosynthesis TG(16:0/18:0/22:5(4Z,7Z,10Z,13Z,16Z)) (SMP0017685, PW018560)

Organism: Homo sapiens
Category: Metabolic

Summary:
A triglyceride (TG, triacylglycerol, TAG, or triacylglyceride) is an ester derived from glycerol and three fatty acids. Triglycerides are the main constituents of body fat in humans and other animals, as well as vegetable fat. They are also present in the blood to enable the bidirectional transference of adipose fat and blood glucose from the liver, and are a major component of human skin oils. (Wikipedia) De novo biosynthesis of triglycerides is also known as the phosphatidic acid pathway, and it is mainly associated with the liver and adipose tissue. All membrane-localized enzymes are coloured dark green in the image. First, dihydroxyacetone phosphate (or glycerone phosphate) from glycolysis is used by the cytosolic enzyme glycerol-3-phosphate dehydrogenase [NAD(+)] to synthesize sn-glycerol 3-phosphate. Second, the mitochondrial outer membrane enzyme glycerol-3-phosphate acyltransferase esterifies an acyl-group to the sn-1 position of sn-glycerol 3-phosphate to form 1-acyl-sn-glycerol 3-phosphate (lysophosphatidic acid or LPA). The next three steps are localized to the endoplasmic reticulum membrane. The enzyme 1-acyl-sn-glycerol-3-phosphate acyltransferase converts LPA into phosphatidic acid (1,2-diacyl-sn-glycerol 3-phosphate) by esterifying an acyl-group to the sn-2 position of the glycerol backbone. Next, magnesium-dependent phosphatidate phosphatase catalyzes the conversion of phosphatidic acid into diacylglycerol. Last, the enzyme diacylglycerol O-acyltransferase synthesizes triacylglycerol from diacylglycerol and a fatty acyl-CoA.

Reactions and transport:
1. NADH + Dihydroxyacetone phosphate + Hydrogen Ion => NAD + Glycerol 3-phosphate; catalyst: Glycerol-3-phosphate dehydrogenase [NAD(+)], cytoplasmic (GPD1)
2. Palmityl-CoA + Glycerol 3-phosphate => Coenzyme A + LPA(16:0/0:0); catalyst: Glycerol-3-phosphate acyltransferase 1, mitochondrial (GPAM)
3. Stearoyl-CoA + LPA(16:0/0:0) => Coenzyme A + PA(16:0/18:0); catalyst: 1-acyl-sn-glycerol-3-phosphate acyltransferase alpha (AGPAT1)
4. Water + PA(16:0/18:0) => DG(16:0/18:0/0:0) + Phosphate; catalyst: Phosphatidate phosphatase LPIN1 (LPIN1)
5. Osbondoyl-CoA + DG(16:0/18:0/0:0) => Coenzyme A + TG(16:0/18:0/22:5(4Z,7Z,10Z,13Z,16Z)); catalyst: Diacylglycerol O-acyltransferase 1 (DGAT1)

Linked pathways:
Glycolysis via Dihydroxyacetone phosphate

Proteins:
Glycerol-3-phosphate acyltransferase 1, mitochondrial (GPAM, Q9HCL2); Glycerol-3-phosphate dehydrogenase [NAD(+)], cytoplasmic (GPD1, P21695); 1-acyl-sn-glycerol-3-phosphate acyltransferase alpha (AGPAT1, Q99943); Diacylglycerol O-acyltransferase 1 (DGAT1, O75907); Phosphatidate phosphatase LPIN1 (LPIN1, Q14693)

Metabolites:
Coenzyme A; DG(16:0/18:0/0:0); Dihydroxyacetone phosphate; Glycerol 3-phosphate; Hydrogen Ion; LPA(16:0/0:0); NAD; NADH; Osbondoyl-CoA; PA(16:0/18:0); Palmityl-CoA; Phosphate; Stearoyl-CoA; TG(16:0/18:0/22:5(4Z,7Z,10Z,13Z,16Z)); Water

References:
PMID 18238778, PMID 21873652, PMID 16214399, PMID 8944226, PMID 24549054, PMID 7772607, PMID 14702039, PMID 17974005